Cardiolipin Biosynthesis CL(14:0/i-14:0/i-19:0/21:0) (PW204954)

Organism: Homo sapiens
Category: Metabolic

Description
Cardiolipin (CL) is an important component of the inner mitochondrial membrane where it constitutes about 20% of the total lipid composition. It is essential for the optimal function of numerous enzymes that are involved in mitochondrial energy metabolism (Wikipedia). Cardiolipin biosynthesis occurs mainly in the mitochondria, but there also exists an alternative synthesis route for CDP-diacylglycerol that takes place in the endoplasmic reticulum. This second route may supplement this pathway. All membrane-localized enzymes are coloured dark green in the image. First, dihydroxyacetone phosphate (or glycerone phosphate) from glycolysis is used by the cytosolic enzyme glycerol-3-phosphate dehydrogenase [NAD(+)] to synthesize sn-glycerol 3-phosphate. Second, the mitochondrial outer membrane enzyme glycerol-3-phosphate acyltransferase esterifies an acyl-group to the sn-1 position of sn-glycerol 3-phosphate to form 1-acyl-sn-glycerol 3-phosphate (lysophosphatidic acid or LPA). Third, the enzyme 1-acyl-sn-glycerol-3-phosphate acyltransferase converts LPA into phosphatidic acid (PA or 1,2-diacyl-sn-glycerol 3-phosphate) by esterifying an acyl-group to the sn-2 position of the glycerol backbone. PA is then transferred to the inner mitochondrial membrane to continue cardiolipin synthesis. Fourth, magnesium-dependent phosphatidate cytidylyltransferase catalyzes the conversion of PA into CDP-diacylglycerol. Fifth, CDP-diacylglycerol--glycerol-3-phosphate 3-phosphatidyltransferase synthesizes phosphatidylglycerophosphate (PGP). Sixth, phosphatidylglycerophosphatase and protein-tyrosine phosphatase dephosphorylates PGP to form phosphatidylglycerol (PG). Last, cardiolipin synthase catalyzes the synthesis of cardiolipin by transferring a phosphatidyl group from a second CDP-diacylglycerol to PG. It requires a divalent metal cation cofactor.

References
PMID 16678169, PMID 21173190, PMID 22409430, PMID 18238778, PMID 16460752